Bacillus_anthracis_str._'Ames_Ancestor'_SEED_model (yw595/SEED): Folate Biosynthesis
Organism: Bacillus anthracis str. 'Ames Ancestor'
14 reactions and 13 genes.

- Dihydroneopterin <=> Glycolaldehyde + 6-hydroxymethyl dihydropterin in the cytosol. 2-Amino-4-hydroxy-6-(D-erythro-1,2,3-trihydroxypropyl)-7,8- (EC 4.1.2.25), encoded by peg.377.
- ATP + 6-hydroxymethyl dihydropterin <=> AMP + 2-Amino-4-hydroxy-6-hydroxymethyl-7-8-dihydropteridinediphosphate in the cytosol. ATP:2-amino-4-hydroxy-6-hydroxymethyl-7,8-dihydropteridine (EC 2.7.6.3), encoded by peg.378.
- ABEE + 2-Amino-4-hydroxy-6-hydroxymethyl-7-8-dihydropteridinediphosphate => PPi + Dihydropteroate in the cytosol. 2-Amino-4-hydroxy-6-hydroxymethyl-7,8-dihydropteridine- (EC 2.5.1.15), encoded by peg.376.
- ABEE + 6-hydroxymethyl dihydropterin <=> H2O + Dihydropteroate in the cytosol. 2-Amino-4-hydroxy-6-hydroxymethyl-7,8-dihydropteridine:4- (EC 2.5.1.15), encoded by peg.376.
- ATP + L-Glutamate + Dihydropteroate => ADP + Phosphate + H+ + Dihydrofolate in the cytosol. 7,8-dihydropteroate:L-glutamate ligase (ADP-forming) (EC 6.3.2.17), encoded by peg.4636.
- NADP + Tetrahydrofolate <=> NADPH + H+ + Dihydrofolate in the cytosol. 5,6,7,8-Tetrahydrofolate:NADP+ oxidoreductase (EC 1.5.1.3), encoded by (peg.2363) or (peg.916).
- NADP + Dihydrofolate <=> NADPH + H+ + Folate in the cytosol. Dihydrofolate:NADP+ oxidoreductase (EC 1.5.1.3), encoded by (peg.2363) or (peg.916).
- H2O + Glycine + 5-10-Methylenetetrahydrofolate <=> L-Serine + Tetrahydrofolate in the cytosol. 5,10-Methylenetetrahydrofolate:glycine hydroxymethyltransferase (EC 2.1.2.1), encoded by peg.5450.
- ATP + L-Glutamate + Tetrahydrofolate => ADP + Phosphate + H+ + THF-L-glutamate in the cytosol. Tetrahydrofolate:L-glutamate gamma-ligase (ADP-forming) (EC 6.3.2.17), encoded by peg.4636.
- ATP + Formate + Tetrahydrofolate <=> ADP + Phosphate + 10-Formyltetrahydrofolate in the cytosol. Formate:tetrahydrofolate ligase (ADP-forming) (EC 3.5.4.9), encoded by peg.2241.
- H2O + 5-10-Methenyltetrahydrofolate <=> H+ + 10-Formyltetrahydrofolate in the cytosol. 5,10-Methenyltetrahydrofolate 5-hydrolase(decyclizing) (EC 6.3.4.3), encoded by (peg.2241) or (peg.4367).
- NADP + 5-10-Methylenetetrahydrofolate <=> NADPH + 5-10-Methenyltetrahydrofolate in the cytosol. 5,10-methylenetetrahydrofolate:NADP+ oxidoreductase (EC 1.5.1.5), encoded by peg.4367.
- L-Glutamine + Chorismate <=> L-Glutamate + ADC in the cytosol. chorismate:L-glutamine aminotransferase (EC 2.6.1.85), encoded by (peg.1457) or (peg.373) or (peg.374).
- ADC => Pyruvate + H+ + ABEE in the cytosol. 4-amino-4-deoxychorismate pyruvate-lyase (EC 4.1.3.38), encoded by peg.375.